One subsystem of SRR9220490.asm1 (Gibbons-Lab/2021_microbiome_course_data), a genome-scale metabolic model of an organism or community that the file does not name: 32 reactions and 27 genes.
The model file names no subsystems; reactions are grouped by the subsystem or pathway that their identifiers have in BiGG, VMH, KEGG or MetaCyc, so a group may be only a fragment of its pathway.

- 1,2-Dihydroxy-5-(methylthio)pent-1-en-3-one + O2 -> 4-Methylthio-2-oxobutanoate + Formate + H+ in the cytosol. Acireductone dioxygenase (EC 1.13.11.54), no gene assigned.
- 4-Methylthio-2-oxobutanoate + L-Glutamate <-> 2-Oxoglutarate + H+ + L-Methionine in the cytosol. Methionine transaminase (EC 2.6.1.5, 2.6.1.57), encoded by k141_159_85 or k141_166_45.
- ATP + H2O + L-Methionine -> S-Adenosyl-L-methionine + Phosphate + Diphosphate in the cytosol. Methionine adenosyltransferase (EC 2.5.1.6), encoded by k141_157_29.
- S-Adenosyl-L-methionine + Cytosine <-> 5-Methylcytosine + S-Adenosyl-L-homocysteine + H+ in the cytosol. Cytosine 5 methyltransferase (EC 2.1.1.37), encoded by k141_68_53.
- S-Adenosyl-L-homocysteine + H2O -> Adenine + S-Ribosyl-L-homocysteine in the cytosol. S-adenosylhomocysteine nucleosidase (EC 3.2.2.9), encoded by k141_133_20 or k141_133_21.
- S-Ribosyl-L-homocysteine -> 4,5-dihydroxy-2,3-pentanedione + L-Homocysteine in the cytosol. S-ribosylhomocysteine cleavage enzyme (EC 4.4.1.21), encoded by k141_45_32.
- ATP + 4,5-dihydroxy-2,3-pentanedione -> ADP + (4S)-4-hydroxy-5-phosphonooxypentane-2,3-dione + H+ in the cytosol. Autoinducer-2 kinase, encoded by k141_106_175.
- (4S)-4-hydroxy-5-phosphonooxypentane-2,3-dione -> 3-hydroxy-5-phosphonooxypentane-2,4-dione in the cytosol. Phospho-AI-2 isomerase, encoded by k141_106_168.
- CoA + 3-hydroxy-5-phosphonooxypentane-2,4-dione -> Acetyl-CoA + Dihydroxyacetone phosphate in the cytosol. 3-hydroxy-2,4-pentadione 5-phosphate thiolase, encoded by k141_106_169.
- Acetyl-CoA + L-Homoserine -> O Acetyl L homoserine + CoA in the cytosol. Homoserine O trans acetylase (EC 2.3.1.31), encoded by k141_154_40 or k141_159_133.
- O Acetyl L homoserine + Methanethiol -> Acetate + H+ + L-Methionine in the cytosol. O acetylhomoserine  thiol  lyase (EC 2.5.1.49), encoded by k141_97_141.
- O Acetyl L homoserine + L-Cysteine <-> Acetate + L-Cystathionine + H+ in the cytosol. Metb1 (rev) (EC 2.5.1.48), encoded by k141_108_7.
- L-Cystathionine + H2O -> 2-Oxobutanoate + L-Cysteine + Ammonium in the cytosol. Cystathionine g lyase (EC 4.4.1.1), encoded by k141_108_7 or k141_154_40.
- L-Cysteine + O-Succinyl-L-homoserine -> L-Cystathionine + H+ + Succinate in the cytosol. O-succinylhomoserine lyase (L-cysteine) (EC 2.5.1.48), encoded by k141_108_7.
- L-Cystathionine + H2O -> L-Homocysteine + Ammonium + Pyruvate in the cytosol. Cystathionine b-lyase (EC 4.4.1.8), encoded by k141_106_94 or k141_108_7 or k141_154_40 or k141_97_113.
- S-Adenosyl-L-homocysteine + H2O <-> Adenosine + L-Homocysteine in the cytosol. Adenosylhomocysteinase (EC 3.3.1.1), encoded by k141_133_20.
- L-Homocysteine + L-Serine -> L-Cystathionine + H2O in the cytosol. Cystathionine beta synthase (EC 4.2.1.22), encoded by k141_97_141.
- S-Adenosyl-L-methionine + L-Homocysteine -> S-Adenosyl-L-homocysteine + H+ + L-Methionine in the cytosol. Homocysteine S-methyltransferase (EC 2.1.1.10), encoded by k141_159_127 or k141_73_57.
- H2O + L-Methionine -> 2-Oxobutanoate + Methanethiol + Ammonium in the cytosol. Methionine g lyase (EC 4.4.1.11), encoded by k141_108_7.
- L-Homocysteine + 5 Methyltetrahydropteroyltri L glutamate C25H36N8O12 <-> Tetrahydropteroyltri L glutamate C24H34N8O12 + L-Methionine in the cytosol. MS_1, encoded by k141_162_10.
- L-Homocysteine + S-Methyl-L-methionine -> H+ + 2 L-Methionine in the cytosol. Homocysteine Methyltransferase (EC 2.1.1.10), no gene assigned.
- 5-Methyltetrahydrofolate + L-Homocysteine -> H+ + L-Methionine + 5,6,7,8-Tetrahydrofolate in the cytosol. Methionine synthase (EC 2.1.1.13), encoded by k141_120_62 or k141_159_127 or (k141_120_62 and k141_159_127).
- L-Homocysteine + 5 Methyltetrahydropteroyltri L glutamate C25H36N8O12 -> Tetrahydropteroyltri L glutamate C24H34N8O12 + L-Methionine in the cytosol. 5 methyltetrahydropteroyltriglutamate homocysteine S methyltransferase (EC 2.1.1.14), encoded by k141_120_62.
- Hydrogen sulfide + O-Succinyl-L-homoserine <-> L-Homocysteine + Succinate + H+ in the cytosol. O succinylhomoserine lyase  H2S (EC 2.5.1.-, 2.5.1.48), encoded by k141_108_7 or k141_154_40.
- Hydrogen sulfide + O-Succinyl-L-homoserine <-> H+ + L-Homocysteine + Succinate in the cytosol. O-succinylhomoserine lyase (H2S) (EC 2.5.1.-, 2.5.1.48), encoded by k141_108_7 or k141_154_40.
- O Acetyl L homoserine + Hydrogen sulfide -> Acetate + H+ + L-Homocysteine in the cytosol. O acetylhomoserine  thiol  lyase (EC 2.5.1.49), encoded by k141_108_7 or k141_154_40.
- 4,5-dihydroxy-2,3-pentanedione -> (2R,4S)-2-methyl-2,4-dihydroxydihydrofuran-3-one in the cytosol. 4,5-dihydroxy-2,3-pentanedione cyclization (spontaneous), spontaneous (no gene).
- H2O + (2R,4S)-2-methyl-2,4-dihydroxydihydrofuran-3-one -> (2R,4S)-2-methyl-2,3,3,4-tetrahydroxytetrahydrofuran in the cytosol. (2R,4S)-2-methyl-2,3,3,4-tetrahydroxytetrahydrofuran synthesis (spontaneous), spontaneous (no gene).
- L-Homoserine + Succinyl-CoA -> CoA + O-Succinyl-L-homoserine in the cytosol. Homoserine O-succinyltransferase (EC 2.3.1.46), encoded by k141_159_133.
- H2O + O-Succinyl-L-homoserine -> 2-Oxobutanoate + H+ + Ammonium + Succinate in the cytosol. O succinylhomoserine lyase  elimination   reversible (EC 2.5.1.48, 4.2.99.9), encoded by k141_108_7.
- L-Methionine Sulfoxide + Reduced thioredoxin -> H2O + L-Methionine + Oxidized thioredoxin in the cytosol. L-methionine-S-oxide reductase (EC 1.8.4.13, 1.8.4.14), encoded by k141_0_83 or (k141_0_83 and k141_120_16) or (k141_0_83 and k141_122_24) or (k141_0_83 and k141_162_41) or (k141_120_16 and k141_142_45) or (k141_120_16 and k141_179_69) or (k141_122_24 and k141_179_69) or (k141_142_45 and k141_162_41) or (k141_162_41 and k141_179_69).
- L-methionine-R-sulfoxide + Reduced thioredoxin -> H2O + L-Methionine + Oxidized thioredoxin in the cytosol. L-methionine-R-sulfoxide reductase (EC 1.8.4.14), encoded by k141_0_83 or k141_120_16 or k141_162_41 or k141_179_122 or (k141_0_83 and k141_120_16) or (k141_0_83 and k141_122_24) or (k141_0_83 and k141_162_41) or (k141_120_16 and k141_179_122) or (k141_120_16 and k141_179_69) or (k141_122_24 and k141_179_69) or (k141_162_41 and k141_179_122) or (k141_162_41 and k141_179_69).

Genes: k141_133_20, k141_133_21, k141_97_141, k141_108_7, k141_154_40, k141_106_175, k141_159_85, k141_166_45, k141_106_94, k141_97_113, k141_68_53, k141_159_127, k141_73_57, k141_159_133, k141_157_29, k141_120_62, k141_0_83, k141_120_16, k141_122_24, k141_162_41, k141_142_45, k141_179_69, k141_179_122, k141_162_10, k141_106_168, k141_106_169, k141_45_32

Subsystem: Methionine Metabolism